Metabolic pathways - Streptococcus mutans GS-5 (serotype c) (part 3 of 4)
KEGG pathway smut01100
Organism: Streptococcus mutans GS-5 (serotype c) (Prokaryotes > Bacteria > Bacilli > Streptococcus)
Genes are placed on KEGG's reference pathway by orthology. The organism may not use every step.

[Further reactions]
* alpha-D-Glucose 6-phosphate <=> beta-D-Glucose 6-phosphate (R02739, EC 5.3.1.9). Catalysed by glucose-6-phosphate isomerase: pgi.
* L-Glutamate <=> L-Glutamyl-tRNA(Glu). tRNA(Glu) + L-Glutamate + ATP <=> L-Glutamyl-tRNA(Glu) + Diphosphate + AMP (R05578, EC 6.1.1.24). Catalysed by nondiscriminating glutamyl-tRNA synthetase: gltX (SMUGS5_01340).
* Protoporphyrin <=> Heme. Protoporphyrin + Fe2+ <=> Heme + 2 H+ (R00310, EC 4.98.1.1). Catalysed by protoporphyrin/coproporphyrin ferrochelatase: SMUGS5_09285.
* 2-Phosphoglycolate <=> Glycolate. 2-Phosphoglycolate + H2O <=> Glycolate + Orthophosphate (R01334, EC 3.1.3.18). Catalysed by phosphoglycolate phosphatase: SMUGS5_05585.
* Glycine <=> Ammonia. Glycine + Tetrahydrofolate + NAD+ <=> 5,10-Methylenetetrahydrofolate + Ammonia + CO2 + NADH + H+ (R01221, EC 1.4.1.27). Catalysed by dihydrolipoyl dehydrogenase: SMUGS5_00555, SMUGS5_06355.
* Uridine <=> alpha-D-Ribose 1-phosphate. Uridine + Orthophosphate <=> Uracil + alpha-D-Ribose 1-phosphate (R01876, EC 2.4.2.2). Catalysed by pyrimidine-nucleoside phosphorylase: SMUGS5_04985.
* Guanosine <=> alpha-D-Ribose 1-phosphate. Guanosine + Orthophosphate <=> Guanine + alpha-D-Ribose 1-phosphate (R02147, EC 2.4.2.1). Catalysed by purine-nucleoside phosphorylase: SMUGS5_05465; purine-nucleoside phosphorylase: SMUGS5_05455.
* 5-Amino-6-(5'-phospho-D-ribitylamino)uracil <=> 5-Amino-6-(1-D-ribitylamino)uracil. 5-Amino-6-(5'-phospho-D-ribitylamino)uracil + H2O <=> 5-Amino-6-(1-D-ribitylamino)uracil + Orthophosphate (R07280, EC 3.1.3.104). Catalysed by 5-amino-6-(5-phospho-D-ribitylamino)uracil phosphatase: SMUGS5_01755.
* Riboflavin <=> FMN. ATP + Riboflavin <=> ADP + FMN (R00549, EC 2.7.1.26). Catalysed by riboflavin kinase / FMN adenylyltransferase: SMUGS5_05080.
* FMN <=> FAD. ATP + FMN <=> Diphosphate + FAD (R00161, EC 2.7.7.2). Catalysed by riboflavin kinase / FMN adenylyltransferase: SMUGS5_05080.
* Adenylyl-[sulfur-carrier protein] <=> Thiocarboxy-[sulfur-carrier protein]. [Enzyme]-S-sulfanylcysteine + Adenylyl-[sulfur-carrier protein] + Reduced acceptor <=> AMP + Thiocarboxy-[sulfur-carrier protein] + [Enzyme]-cysteine + Acceptor (R07461, EC 2.8.1.4). Catalysed by tRNA uracil 4-sulfurtransferase: SMUGS5_03735.
* Coproporphyrin III <=> Fe-coproporphyrin III. Fe-coproporphyrin III + 2 H+ <=> Coproporphyrin III + Fe2+ (R11329, EC 4.99.1.9). Catalysed by protoporphyrin/coproporphyrin ferrochelatase: SMUGS5_09285.
* Nicotinate D-ribonucleotide <=> Deamino-NAD+. ATP + Nicotinate D-ribonucleotide <=> Diphosphate + Deamino-NAD+ (R03005, EC 2.7.7.18). Catalysed by nicotinate-nucleotide adenylyltransferase: nadD (SMUGS5_08130).
* Deamino-NAD+ <=> NAD+. ATP + Deamino-NAD+ + Ammonia <=> AMP + Diphosphate + NAD+ (R00189, EC 6.3.1.5). Catalysed by NAD+ synthase: nadE (SMUGS5_02005).
* Oxaloacetate + Propanoyl-CoA <=> 2-Methylcitrate. 2-Methylcitrate + CoA <=> Propanoyl-CoA + Oxaloacetate + H2O (R00931, EC 2.3.3.5). Catalysed by 2-methylcitrate synthase: SMUGS5_02960.
* (Z)-But-2-ene-1,2,3-tricarboxylate <=> (2S,3R)-3-Hydroxybutane-1,2,3-tricarboxylate. (2S,3R)-3-Hydroxybutane-1,2,3-tricarboxylate <=> (Z)-But-2-ene-1,2,3-tricarboxylate + H2O (R04425, EC 4.2.1.99). Catalysed by aconitate hydratase A / 2-methylisocitrate dehydratase: SMUGS5_02955.
* L-Leucine <=> 4-Methyl-2-oxopentanoate. L-Leucine + 2-Oxoglutarate <=> 4-Methyl-2-oxopentanoate + L-Glutamate (R01090, EC 2.6.1.42). Catalysed by branched-chain amino acid aminotransferase: SMUGS5_05340.
* Enzyme N6-(dihydrolipoyl)lysine <=> Enzyme N6-(lipoyl)lysine. Enzyme N6-(dihydrolipoyl)lysine + NAD+ <=> Enzyme N6-(lipoyl)lysine + NADH + H+ (R07618, EC 1.8.1.4). Catalysed by dihydrolipoyl dehydrogenase: SMUGS5_00555, SMUGS5_06355.
* D-Fructose 6-phosphate <=> D-Mannose 6-phosphate. D-Mannose 6-phosphate <=> D-Fructose 6-phosphate (R00772, EC 5.3.1.8). Catalysed by mannose-6-phosphate isomerase: SMUGS5_08265.
* 4-(Cytidine 5'-diphospho)-2-C-methyl-D-erythritol <=> 2-Phospho-4-(cytidine 5'-diphospho)-2-C-methyl-D-erythritol. 4-(Cytidine 5'-diphospho)-2-C-methyl-D-erythritol + ATP <=> 2-Phospho-4-(cytidine 5'-diphospho)-2-C-methyl-D-erythritol + ADP (R05634, EC 2.7.1.148). Catalysed by 4-diphosphocytidyl-2-C-methyl-D-erythritol kinase: ipk (SMUGS5_08980).
* Pyruvate <=> L-Alanine. L-Alanine + 2-Oxoglutarate <=> Pyruvate + L-Glutamate (R00258, EC 2.6.1.2). Catalysed by alanine-synthesizing transaminase: SMUGS5_08205.
* Anthraniloyl-CoA <=> 2-Methylquinolin-4-ol. Anthraniloyl-CoA + 2 Malonyl-CoA <=> 2-Methylquinolin-4-ol + 3 CO2 + 3 CoA (R12049, EC 2.3.1.-). Catalysed by acyl carrier protein: SMUGS5_00115, acpP (SMUGS5_07895).
* Indoleglycerol phosphate <=> Indole. Indoleglycerol phosphate <=> Indole + D-Glyceraldehyde 3-phosphate (R02340, EC 4.2.1.20). Catalysed by tryptophan synthase alpha chain: trpA; tryptophan synthase beta chain: SMUGS5_02360.
* 5,10-Methylenetetrahydrofolate <=> 5-Methyltetrahydrofolate. 5-Methyltetrahydrofolate + NAD+ <=> 5,10-Methylenetetrahydrofolate + NADH + H+ (R07168, EC 1.5.1.54). Catalysed by methionine synthase / methylenetetrahydrofolate reductase (NADH): SMUGS5_03885.
* 2-Oxo-3-hydroxy-4-phosphobutanoate <=> O-Phospho-4-hydroxy-L-threonine. O-Phospho-4-hydroxy-L-threonine + 2-Oxoglutarate <=> 2-Oxo-3-hydroxy-4-phosphobutanoate + L-Glutamate (R05085, EC 2.6.1.52). Catalysed by phosphoserine aminotransferase: SMUGS5_07465.
* D-Glyceraldehyde 3-phosphate <=> 3-Phospho-D-glycerate. D-Glyceraldehyde 3-phosphate + NADP+ + H2O <=> 3-Phospho-D-glycerate + NADPH + H+ (R01058, EC 1.2.1.9). Catalysed by glyceraldehyde-3-phosphate dehydrogenase (NADP+): SMUGS5_02985.
* Adenosine <=> Inosine. Adenosine + H2O <=> Inosine + Ammonia (R01560, EC 3.5.4.4). Catalysed by adenosine deaminase: SMUGS5_05795.
* Inosine <=> Hypoxanthine. Inosine + Orthophosphate <=> Hypoxanthine + alpha-D-Ribose 1-phosphate (R01863, EC 2.4.2.1). Catalysed by purine-nucleoside phosphorylase: SMUGS5_05465; purine-nucleoside phosphorylase: SMUGS5_05455.
* Thiamin monophosphate <=> Thiamine. Thiamin monophosphate + H2O <=> Thiamine + Orthophosphate (R02135, EC 3.1.3.100). Catalysed by ribosome biogenesis GTPase / thiamine phosphate phosphatase: SMUGS5_01440.
* Thiamine <=> Thiamin diphosphate. ATP + Thiamine <=> AMP + Thiamin diphosphate (R00619, EC 2.7.6.2). Catalysed by thiamine pyrophosphokinase: SMUGS5_01450.
* L-Threonine <=> 2-Oxobutanoate. L-Threonine <=> 2-Oxobutanoate + Ammonia (R00996, EC 4.3.1.19). Catalysed by threonine dehydratase: SMUGS5_00900.
* 7,8-Dihydroneopterin 3'-triphosphate <=> 6-Pyruvoyltetrahydropterin. 7,8-Dihydroneopterin 3'-triphosphate <=> 6-Pyruvoyltetrahydropterin + Triphosphate (R04286, EC 4.2.3.12). Catalysed by 6-pyruvoyltetrahydropterin/6-carboxytetrahydropterin synthase: SMUGS5_04055.
* Ammonia <=> L-Glutamine. ATP + L-Glutamate + Ammonia <=> ADP + Orthophosphate + L-Glutamine (R00253, EC 6.3.1.2). Catalysed by glutamine synthetase: SMUGS5_01505.
* L-Serine <=> Pyruvate. L-Serine <=> Pyruvate + Ammonia (R00220, EC 4.3.1.19). Catalysed by threonine dehydratase: SMUGS5_00900.
* L-Glutamate + L-Cysteine <=> gamma-L-Glutamyl-L-cysteine. ATP + L-Glutamate + L-Cysteine <=> ADP + Orthophosphate + gamma-L-Glutamyl-L-cysteine (R00894, EC 6.3.2.2). Catalysed by glutamate---cysteine ligase / glutathione synthase: SMUGS5_01060.
* Decaprenol phosphate + UDP-N-acetyl-D-glucosamine <=> GlcNAc-pyrophosphoryldecaprenol. UDP-N-acetyl-D-glucosamine + Decaprenol phosphate <=> UMP + GlcNAc-pyrophosphoryldecaprenol (R12075, EC 2.7.8.35). Catalysed by UDP-GlcNAc:undecaprenyl-phosphate/decaprenyl-phosphate GlcNAc-1-phosphate transferase: SMUGS5_00960.
* 1D-myo-Inositol 3-phosphate <=> myo-Inositol. 1D-myo-Inositol 3-phosphate + H2O <=> myo-Inositol + Orthophosphate (R01187, EC 3.1.3.25). Catalysed by myo-inositol-1(or 4)-monophosphatase: SMUGS5_05065.
* Dihydrolipoylprotein <=> Lipoylprotein. Dihydrolipoylprotein + NAD+ <=> Lipoylprotein + NADH + H+ (R03815, EC 1.8.1.4). Catalysed by dihydrolipoyl dehydrogenase: SMUGS5_00555, SMUGS5_06355.
* UDP-alpha-D-galactose <=> UDP-glucose. UDP-glucose <=> UDP-alpha-D-galactose (R00291, EC 5.1.3.2). Catalysed by UDP-glucose 4-epimerase: SMUGS5_03955, SMUGS5_09295.
* 1-Acyl-sn-glycerol 3-phosphate <=> Phosphatidate. Phosphatidate + CoA <=> 1-Acyl-sn-glycerol 3-phosphate + Acyl-CoA (R02241, EC 2.3.1.51). Catalysed by 1-acyl-sn-glycerol-3-phosphate acyltransferase: SMUGS5_02730.
* (S)-1-Pyrroline-5-carboxylate <=> L-Proline. L-Proline + NAD+ <=> (S)-1-Pyrroline-5-carboxylate + NADH + H+ (R01248, EC 1.5.1.2). Catalysed by pyrroline-5-carboxylate reductase: SMUGS5_08875.
* Succinate semialdehyde <=> Succinate. Succinate semialdehyde + NAD+ + H2O <=> Succinate + NADH + H+ (R00713, EC 1.2.1.16). Catalysed by succinate-semialdehyde dehydrogenase / glutarate-semialdehyde dehydrogenase: SMUGS5_09575.
* Succinate semialdehyde <=> Succinate. Succinate semialdehyde + NADP+ + H2O <=> Succinate + NADPH + H+ (R00714, EC 1.2.1.16, 1.2.1.79). Catalysed by succinate-semialdehyde dehydrogenase / glutarate-semialdehyde dehydrogenase: SMUGS5_09575.
* alpha-D-Glucose 6-phosphate <=> D-Glucose 1-phosphate. D-Glucose 1-phosphate <=> alpha-D-Glucose 6-phosphate (R00959, EC 5.4.2.2). Catalysed by phosphoglucomutase: SMUGS5_04755.
* Phosphatidate <=> CDP-diacylglycerol. CTP + Phosphatidate <=> Diphosphate + CDP-diacylglycerol (R01799, EC 2.7.7.41). Catalysed by phosphatidate cytidylyltransferase: SMUGS5_08070.
* L-Ornithine <=> D-Ornithine (R00672, EC 5.1.1.10). Catalysed by amino-acid racemase: SMUGS5_00230.
* L-Arogenate <=> L-Phenylalanine. L-Arogenate <=> L-Phenylalanine + H2O + CO2 (R00691, EC 4.2.1.51). Catalysed by prephenate dehydratase: SMUGS5_03450.
* gamma-L-Glutamyl-L-cysteine <=> Glutathione. ATP + gamma-L-Glutamyl-L-cysteine + Glycine <=> ADP + Orthophosphate + Glutathione (R00497, EC 6.3.2.3). Catalysed by glutamate---cysteine ligase / glutathione synthase: SMUGS5_01060.
* UDP-N-acetyl-alpha-D-glucosamine <=> UDP-N-acetyl-D-mannosamine (R00420, EC 5.1.3.14). Catalysed by UDP-N-acetylglucosamine 2-epimerase (non-hydrolysing): SMUGS5_06415.
* D-Ribose 5-phosphate <=> 5-Phospho-alpha-D-ribose 1-diphosphate. ATP + D-Ribose 5-phosphate <=> AMP + 5-Phospho-alpha-D-ribose 1-diphosphate (R01049, EC 2.7.6.1). Catalysed by ribose-phosphate pyrophosphokinase: SMUGS5_00095, SMUGS5_04620.
* 2-Oxoadipate <=> Glutaryl-CoA. 2-Oxoadipate + CoA + NAD+ <=> Glutaryl-CoA + CO2 + NADH + H+ (R01933, EC 1.2.1.-). Catalysed by dihydrolipoyl dehydrogenase: SMUGS5_00555, SMUGS5_06355.
* Malonyl-[acyl-carrier protein] + Hexadecanoyl-[acp] <=> 3-Oxostearoyl-[acp]. Hexadecanoyl-[acp] + Malonyl-[acyl-carrier protein] <=> 3-Oxostearoyl-[acp] + Acyl-carrier protein + CO2 (R07762, EC 2.3.1.179). Catalysed by 3-oxoacyl-[acyl-carrier-protein] synthase II: SMUGS5_07875.
* 3-Oxostearoyl-[acp] <=> (3R)-3-Hydroxyoctadecanoyl-[acyl-carrier protein]. 3-Oxostearoyl-[acp] + NADPH + H+ <=> (3R)-3-Hydroxyoctadecanoyl-[acyl-carrier protein] + NADP+ (R07763, EC 1.1.1.100). Catalysed by 3-oxoacyl-[acyl-carrier protein] reductase: fabG.
* (3R)-3-Hydroxyoctadecanoyl-[acyl-carrier protein] <=> (2E)-Octadecenoyl-[acp]. (3R)-3-Hydroxyoctadecanoyl-[acyl-carrier protein] <=> (2E)-Octadecenoyl-[acp] + H2O (R07764, EC 2.3.1.-, 4.2.1.-). Catalysed by 3-hydroxyacyl-[acyl-carrier-protein] dehydratase: fabZ.
* (2E)-Octadecenoyl-[acp] <=> Octadecanoyl-[acyl-carrier protein]. (2E)-Octadecenoyl-[acp] + NADH + H+ <=> Octadecanoyl-[acyl-carrier protein] + NAD+ (R07765, EC 1.3.1.9). Catalysed by enoyl-[acyl-carrier protein] reductase II: SMUGS5_05975, SMUGS5_07890.
* Octanoic acid <=> [Lipoyl-carrier protein E2]-N6-octanoyl-L-lysine. ATP + Octanoic acid + Lipoyl-carrier protein E2 <=> [Lipoyl-carrier protein E2]-N6-octanoyl-L-lysine + AMP + Diphosphate (R12429, EC 6.3.1.20). Catalysed by lipoate---protein ligase: SMUGS5_00560.
* Retinol <=> Retinal. Retinol + NAD+ <=> Retinal + NADH + H+ (R02124, EC 1.1.1.1). Catalysed by S-(hydroxymethyl)glutathione dehydrogenase / alcohol dehydrogenase: SMUGS5_00510.
* CoA <=> Acyl-carrier protein. CoA + Apo-[acyl-carrier protein] <=> Adenosine 3',5'-bisphosphate + Acyl-carrier protein (R01625, EC 2.7.8.7, 2.7.8.-). Catalysed by holo-[acyl-carrier protein] synthase: acpS (SMUGS5_08245); 4'-phosphopantetheinyl transferase: SMUGS5_05970.
* Propanoyl-CoA <=> Propanoyl phosphate. Propanoyl-CoA + Orthophosphate <=> Propanoyl phosphate + CoA (R00921, EC 2.3.1.8). Catalysed by phosphate acetyltransferase: eutD.
* L-Glutamate <=> L-Glutamine. L-Glutamine + H2O <=> L-Glutamate + Ammonia (R00256, EC 6.3.5.5). Catalysed by carbamoyl-phosphate synthase large subunit: carB; carbamoyl-phosphate synthase small subunit: SMUGS5_03815.
* 2-Oxoglutaramate <=> 2-Oxoglutarate. 2-Oxoglutaramate + H2O <=> 2-Oxoglutarate + Ammonia (R00269, EC 3.5.1.3). Catalysed by omega-amidase: SMUGS5_08660.
* L-Glutamate <=> D-Glutamate (R00260, EC 5.1.1.3). Catalysed by glutamate racemase: SMUGS5_07775.
* 2-Oxoglutarate <=> L-Glutamate. 2 L-Glutamate + NADP+ <=> L-Glutamine + 2-Oxoglutarate + NADPH + H+ (R00114, EC 1.4.1.13). Catalysed by glutamate synthase (NADPH) large chain: SMUGS5_01510; glutamate synthase (NADPH) small chain: gltD.
* Pyridoxine <=> Pyridoxine phosphate. ATP + Pyridoxine <=> ADP + Pyridoxine phosphate (R01909, EC 2.7.1.35). Catalysed by pyridoxine kinase: SMUGS5_00365, SMUGS5_04220.
* Ammonia <=> Carbamoyl phosphate. ATP + Ammonia + HCO3- <=> ADP + Carbamoyl phosphate + H2O (R00150, EC 2.7.2.2). Catalysed by carbamate kinase: SMUGS5_01055.
* Acetyl phosphate <=> Acetate. Acetyl phosphate + H2O <=> Acetate + Orthophosphate (R00317, EC 3.6.1.7). Catalysed by acylphosphatase: SMUGS5_07805.
* Pyruvate <=> Acetyl-CoA. Pyruvate + CoA + NAD+ <=> Acetyl-CoA + CO2 + NADH + H+ (R00209, EC 1.2.1.104). Catalysed by pyruvate dehydrogenase E1 component subunit alpha: SMUGS5_00540; pyruvate dehydrogenase E1 component subunit beta: SMUGS5_00545; dihydrolipoyl dehydrogenase: SMUGS5_00555, SMUGS5_06355; pyruvate dehydrogenase E2 component (dihydrolipoyllysine-residue acetyltransferase): SMUGS5_00550, SMUGS5_06340.
* Pyruvate <=> Acetyl-CoA. Acetyl-CoA + Formate <=> CoA + Pyruvate (R00212, EC 2.3.1.54). Catalysed by formate C-acetyltransferase: SMUGS5_01735.
* Pyruvate <=> (S)-Lactate. (S)-Lactate + NAD+ <=> Pyruvate + NADH + H+ (R00703, EC 1.1.1.27). Catalysed by L-lactate dehydrogenase: ldh (SMUGS5_04940).
* Pyruvate <=> L-Cysteine. L-Cysteine + H2O <=> Hydrogen sulfide + Pyruvate + Ammonia (R00782, EC 4.4.1.13). Catalysed by cysteine-S-conjugate beta-lyase: SMUGS5_07560.
* L-Cystine <=> Thiocysteine. L-Cystine + H2O <=> Pyruvate + Ammonia + Thiocysteine (R02408, EC 4.4.1.13). Catalysed by cysteine-S-conjugate beta-lyase: SMUGS5_07560.
* D-Alanine <=> D-Alanyl-D-alanine. ATP + 2 D-Alanine <=> ADP + Orthophosphate + D-Alanyl-D-alanine (R01150, EC 6.3.2.4). Catalysed by D-alanine-D-alanine ligase: SMUGS5_02635.
* D-Alanine <=> O-D-Alanyl-poly(ribitol phosphate). ATP + D-Alanine + Poly(ribitol phosphate) <=> AMP + Diphosphate + O-D-Alanyl-poly(ribitol phosphate) (R02718, EC 6.1.1.13). Catalysed by D-alanine--poly(phosphoribitol) ligase subunit 1: SMUGS5_07640; D-alanine--poly(phosphoribitol) ligase subunit 2: SMUGS5_07630.
* L-Cysteine <=> D-Cysteine (R00903, EC 5.1.1.10). Catalysed by amino-acid racemase: SMUGS5_00230.
* L-Cysteine + [Enzyme]-cysteine <=> [Enzyme]-S-sulfanylcysteine. [Enzyme]-cysteine + L-Cysteine <=> [Enzyme]-S-sulfanylcysteine + L-Alanine (R07460, EC 2.8.1.7). Catalysed by cysteine desulfurase: SMUGS5_03730, SMUGS5_04625.
* Phosphoenolpyruvate <=> Pyruvate. Nucleoside triphosphate + Pyruvate <=> NDP + Phosphoenolpyruvate (R02320, EC 2.7.1.40). Catalysed by pyruvate kinase: SMUGS5_05290.
* Oxaloacetate <=> Pyruvate. Oxaloacetate + 2 Sodium cation <=> Pyruvate + CO2 + 2 Sodium cation (R12212, EC 7.2.4.2). Catalysed by oxaloacetate decarboxylase (Na+ extruding) subunit alpha: SMUGS5_04540; carboxybiotin decarboxylase: SMUGS5_04510.
* 2-Oxoglutarate <=> Succinyl-CoA. 2-Oxoglutarate + CoA + NAD+ <=> Succinyl-CoA + CO2 + NADH + H+ (R08549, EC 1.2.1.105). Catalysed by dihydrolipoyl dehydrogenase: SMUGS5_00555, SMUGS5_06355.
* L-Glutamine <=> D-Glutamine (R00579, EC 5.1.1.10). Catalysed by amino-acid racemase: SMUGS5_00230.
* (S)-Malate <=> (S)-Lactate. (S)-Malate <=> (S)-Lactate + CO2 (R11074, EC 4.1.1.101). Catalysed by malolactic enzyme: SMUGS5_00590.
* 2-Phenylacetamide <=> Phenylacetic acid. 2-Phenylacetamide + H2O <=> Phenylacetic acid + Ammonia (R02540, EC 3.5.1.4). Catalysed by amidase: SMUGS5_05405.
* GTP <=> Guanosine 3'-diphosphate 5'-triphosphate. ATP + GTP <=> AMP + Guanosine 3'-diphosphate 5'-triphosphate (R00429, EC 2.7.6.5). Catalysed by GTP diphosphokinase / guanosine-3',5'-bis(diphosphate) 3'-diphosphatase: SMUGS5_09210; GTP pyrophosphokinase: SMUGS5_04090, SMUGS5_04610.
* Guanosine 3',5'-bis(diphosphate) <=> GDP. Guanosine 3',5'-bis(diphosphate) + H2O <=> GDP + Diphosphate (R00336, EC 3.1.7.2). Catalysed by GTP diphosphokinase / guanosine-3',5'-bis(diphosphate) 3'-diphosphatase: SMUGS5_09210.
* GDP <=> GTP. GTP + Pyruvate <=> GDP + Phosphoenolpyruvate (R00430, EC 2.7.1.40). Catalysed by pyruvate kinase: SMUGS5_05290.
* Guanine <=> GMP. GMP + Diphosphate <=> Guanine + 5-Phospho-alpha-D-ribose 1-diphosphate (R01229, EC 2.4.2.8). Catalysed by hypoxanthine phosphoribosyltransferase: SMUGS5_00060.
* Xanthine <=> Xanthosine 5'-phosphate. Xanthosine 5'-phosphate + Diphosphate <=> Xanthine + 5-Phospho-alpha-D-ribose 1-diphosphate (R02142, EC 2.4.2.8). Catalysed by hypoxanthine phosphoribosyltransferase: SMUGS5_00060.
* Xanthosine <=> Xanthine. Xanthosine + Orthophosphate <=> Xanthine + alpha-D-Ribose 1-phosphate (R02297, EC 2.4.2.1). Catalysed by purine-nucleoside phosphorylase: SMUGS5_05465; purine-nucleoside phosphorylase: SMUGS5_05455.
* Deoxyguanosine <=> Guanine. Deoxyguanosine + Orthophosphate <=> Guanine + 2-Deoxy-D-ribose 1-phosphate (R01969, EC 2.4.2.1). Catalysed by purine-nucleoside phosphorylase: SMUGS5_05465; purine-nucleoside phosphorylase: SMUGS5_05455.
* GTP <=> dGTP. GTP + Formate <=> dGTP + CO2 + H2O (R11633, EC 1.1.98.6). Catalysed by ribonucleoside-triphosphate reductase (formate): SMUGS5_09335.
* Dihydrofolate <=> Folate. Dihydrofolate + NAD+ <=> Folate + NADH + H+ (R02235, EC 1.5.1.3). Catalysed by dihydrofolate reductase: SMUGS5_04185.
* Folate <=> Tetrahydrofolate. Tetrahydrofolate + 2 NAD+ <=> Folate + 2 NADH + 2 H+ (R00937, EC 1.5.1.3). Catalysed by dihydrofolate reductase: SMUGS5_04185.
* Folinic acid <=> 5,10-Methenyltetrahydrofolate. ATP + Folinic acid + H+ <=> ADP + Orthophosphate + 5,10-Methenyltetrahydrofolate (R02301, EC 6.3.3.2). Catalysed by 5-formyltetrahydrofolate cyclo-ligase: SMUGS5_01295.
* Tetrahydrofolate <=> 10-Formyltetrahydrofolate. L-Methionyl-tRNA + 10-Formyltetrahydrofolate <=> Tetrahydrofolate + N-Formylmethionyl-tRNA (R03940, EC 2.1.2.9). Catalysed by methionyl-tRNA formyltransferase: fmt (SMUGS5_02070).
* Tetrahydrofolate <=> 5,10-Methenyltetrahydrofolate. 5'-Phosphoribosylglycinamide + 5,10-Methenyltetrahydrofolate + H2O <=> 5'-Phosphoribosyl-N-formylglycinamide + Tetrahydrofolate (R04326, EC 2.1.2.2). Catalysed by phosphoribosylglycinamide formyltransferase 1: purN.
* Folate <=> Tetrahydrofolate. Tetrahydrofolate + 2 NADP+ <=> Folate + 2 NADPH + 2 H+ (R00940, EC 1.5.1.3). Catalysed by dihydrofolate reductase: SMUGS5_04185.
* Dihydrofolate <=> Folate. Dihydrofolate + NADP+ <=> Folate + NADPH + H+ (R02236, EC 1.5.1.3). Catalysed by dihydrofolate reductase: SMUGS5_04185.
* L-Methionine <=> Methanethiol. O-Acetyl-L-homoserine + Methanethiol <=> L-Methionine + Acetate (R00651, EC 2.5.1.49). Catalysed by O-acetylhomoserine (thiol)-lyase: SMUGS5_05215.
* P1,P4-Bis(5'-adenosyl)tetraphosphate <=> ADP. P1,P4-Bis(5'-adenosyl)tetraphosphate + H2O <=> 2 ADP (R00125, EC 3.6.1.41). Catalysed by bis(5'-nucleosyl)-tetraphosphatase (symmetrical): SMUGS5_08125.
* Adenosine <=> Adenine. Adenosine + Orthophosphate <=> Adenine + alpha-D-Ribose 1-phosphate (R01561, EC 2.4.2.1). Catalysed by purine-nucleoside phosphorylase: SMUGS5_05465; purine-nucleoside phosphorylase: SMUGS5_05455.
* AMP <=> Adenine. AMP + Diphosphate <=> Adenine + 5-Phospho-alpha-D-ribose 1-diphosphate (R00190, EC 2.4.2.7). Catalysed by adenine phosphoribosyltransferase: SMUGS5_06545.
* dATP <=> dADP. dATP + Pyruvate <=> dADP + Phosphoenolpyruvate (R01138, EC 2.7.1.40). Catalysed by pyruvate kinase: SMUGS5_05290.
* dADP <=> dAMP. ATP + dAMP <=> ADP + dADP (R01547, EC 2.7.4.3). Catalysed by adenylate kinase: adk.
* Deoxyadenosine <=> Deoxyinosine. Deoxyadenosine + H2O <=> Deoxyinosine + Ammonia (R02556, EC 3.5.4.4). Catalysed by adenosine deaminase: SMUGS5_05795.
* Deoxyadenosine <=> Adenine. Deoxyadenosine + Orthophosphate <=> Adenine + 2-Deoxy-D-ribose 1-phosphate (R02557, EC 2.4.2.1). Catalysed by purine-nucleoside phosphorylase: SMUGS5_05465; purine-nucleoside phosphorylase: SMUGS5_05455.
* ATP <=> dATP. ATP + Formate <=> dATP + CO2 + H2O (R11634, EC 1.1.98.6). Catalysed by ribonucleoside-triphosphate reductase (formate): SMUGS5_09335.
* L-Methionine <=> L-Methionine S-oxide. L-Methionine + Thioredoxin disulfide + H2O <=> L-Methionine S-oxide + Thioredoxin (R02025, EC 1.8.4.14). Catalysed by L-methionine (R)-S-oxide reductase: SMUGS5_07120.
* 1-(5'-Phosphoribosyl)-5-amino-4-imidazolecarboxamide <=> 5-Amino-4-imidazolecarboxyamide. 1-(5'-Phosphoribosyl)-5-amino-4-imidazolecarboxamide + Diphosphate <=> 5-Amino-4-imidazolecarboxyamide + 5-Phospho-alpha-D-ribose 1-diphosphate (R04378, EC 2.4.2.7). Catalysed by adenine phosphoribosyltransferase: SMUGS5_06545.
* Hypoxanthine <=> Deoxyinosine. Deoxyinosine + Orthophosphate <=> Hypoxanthine + 2-Deoxy-D-ribose 1-phosphate (R02748, EC 2.4.2.1). Catalysed by purine-nucleoside phosphorylase: SMUGS5_05465; purine-nucleoside phosphorylase: SMUGS5_05455.
* IMP <=> Hypoxanthine. IMP + Diphosphate <=> Hypoxanthine + 5-Phospho-alpha-D-ribose 1-diphosphate (R01132, EC 2.4.2.8). Catalysed by hypoxanthine phosphoribosyltransferase: SMUGS5_00060.
* Dimethylallyl diphosphate <=> tRNA containing 6-isopentenyladenosine. Dimethylallyl diphosphate + tRNA adenine <=> Diphosphate + tRNA containing 6-isopentenyladenosine (R01122, EC 2.5.1.75). Catalysed by tRNA dimethylallyltransferase: miaA (SMUGS5_06595).
* 3-Methyl-2-oxobutanoic acid <=> L-Valine. L-Valine + Pyruvate <=> 3-Methyl-2-oxobutanoic acid + L-Alanine (R01215, EC 2.6.1.66). Catalysed by alanine-synthesizing transaminase: SMUGS5_08205.
* 2-Oxobutanoate <=> Propanoyl-CoA. 2-Oxobutanoate + CoA <=> Propanoyl-CoA + Formate (R06987, EC 2.3.1.54). Catalysed by formate C-acetyltransferase: SMUGS5_01735.
* D-Fructose <=> D-Fructose 6-phosphate. ATP + D-Fructose <=> ADP + D-Fructose 6-phosphate (R00760, EC 2.7.1.4). Catalysed by fructokinase: SMUGS5_08270.
* D-Fructose 1-phosphate <=> Glycerone phosphate. D-Fructose 1-phosphate <=> Glycerone phosphate + D-Glyceraldehyde (R02568, EC 4.1.2.13). Catalysed by fructose-bisphosphate aldolase, class II: SMUGS5_00415, SMUGS5_02225.
* D-Fructose 1-phosphate <=> D-Fructose 1,6-bisphosphate. ATP + D-Fructose 1-phosphate <=> ADP + D-Fructose 1,6-bisphosphate (R13203, EC 2.7.1.56). Catalysed by 1-phosphofructokinase: SMUGS5_03870.
* D-Mannose <=> D-Mannose 6-phosphate. Protein N(pi)-phospho-L-histidine + D-Mannose <=> Protein histidine + D-Mannose 6-phosphate (R02630, EC 2.7.1.191). Catalysed by mannose PTS system EIIAB component: SMUGS5_08440; mannose PTS system EIIC component: SMUGS5_00425, SMUGS5_08445; mannose PTS system EIID component: SMUGS5_00430, SMUGS5_08450.
* D-Fructose <=> D-Fructose 1-phosphate. Protein N(pi)-phospho-L-histidine + D-Fructose <=> Protein histidine + D-Fructose 1-phosphate (R03232, EC 2.7.1.202). Catalysed by fructose PTS system EIIA component: SMUGS5_00490; fructose PTS system EIIBC or EIIC component: SMUGS5_00485, SMUGS5_03875.
* beta-D-Glucose <=> beta-D-Glucose 6-phosphate. ATP + beta-D-Glucose <=> ADP + beta-D-Glucose 6-phosphate (R01600, EC 2.7.1.2). Catalysed by glucokinase: SMUGS5_02385.
* CMP <=> Cytidine. CMP + H2O <=> Cytidine + Orthophosphate (R00511, EC 3.1.3.-). Catalysed by pyrimidine 5'-nucleotidase: SMUGS5_05545.
* Cytidine <=> Uridine. Cytidine + H2O <=> Uridine + Ammonia (R01878, EC 3.5.4.5). Catalysed by cytidine deaminase: SMUGS5_04975.
* Cytidine <=> Cytosine. Cytidine + Orthophosphate <=> Cytosine + alpha-D-Ribose 1-phosphate (R02296, EC 2.4.2.2). Catalysed by pyrimidine-nucleoside phosphorylase: SMUGS5_04985.
* CMP <=> Cytidine. ATP + Cytidine <=> ADP + CMP (R00513, EC 2.7.1.48). Catalysed by uridine kinase: SMUGS5_06175.
* CMP <=> Cytidine. UTP + Cytidine <=> UDP + CMP (R00516). Catalysed by uridine kinase: SMUGS5_06175.
* CMP <=> Cytidine. GTP + Cytidine <=> GDP + CMP (R00517, EC 2.7.1.48). Catalysed by uridine kinase: SMUGS5_06175.
* CMP <=> Cytidine. dATP + Cytidine <=> dADP + CMP (R01548). Catalysed by uridine kinase: SMUGS5_06175.
* CMP <=> Cytidine. dGTP + Cytidine <=> dGDP + CMP (R02091). Catalysed by uridine kinase: SMUGS5_06175.
* CMP <=> Cytidine. dCTP + Cytidine <=> dCDP + CMP (R02371). Catalysed by uridine kinase: SMUGS5_06175.
* CMP <=> Cytidine. dUTP + Cytidine <=> dUDP + CMP (R02372). Catalysed by uridine kinase: SMUGS5_06175.
* CDP <=> CMP. ATP + CMP <=> ADP + CDP (R00512, EC 2.7.4.25). Catalysed by CMP/dCMP kinase: cmk (SMUGS5_03070).
* dUDP <=> dUMP. ATP + dUMP <=> ADP + dUDP (R02098, EC 2.7.4.9). Catalysed by dTMP kinase: tmk.
* dUMP <=> dCMP. dCMP + H2O <=> dUMP + Ammonia (R01663, EC 3.5.4.12). Catalysed by dCMP deaminase: SMUGS5_08315.
* dUTP <=> UTP. UTP + Formate <=> dUTP + CO2 + H2O (R11635, EC 1.1.98.6). Catalysed by ribonucleoside-triphosphate reductase (formate): SMUGS5_09335.
* CTP <=> dCTP. CTP + Formate <=> dCTP + CO2 + H2O (R11636, EC 1.1.98.6). Catalysed by ribonucleoside-triphosphate reductase (formate): SMUGS5_09335.
* Glutaconyl-1-CoA <=> Crotonoyl-CoA. Glutaconyl-1-CoA <=> Crotonoyl-CoA + CO2 (R03028, EC 1.3.8.6, 7.2.4.5). Catalysed by carboxybiotin decarboxylase: SMUGS5_04510.
* L-Serine <=> D-Serine (R00589, EC 5.1.1.10). Catalysed by amino-acid racemase: SMUGS5_00230.
* L-Serine <=> 5,10-Methylenetetrahydromethanopterin. L-Serine + 5,6,7,8-Tetrahydromethanopterin <=> 5,10-Methylenetetrahydromethanopterin + Glycine + H2O (R09099, EC 2.1.2.1). Catalysed by glycine hydroxymethyltransferase: glyA.
* Hydroxyproline <=> L-1-Pyrroline-3-hydroxy-5-carboxylate. Hydroxyproline + NAD+ <=> L-1-Pyrroline-3-hydroxy-5-carboxylate + NADH + H+ (R03291, EC 1.5.1.2). Catalysed by pyrroline-5-carboxylate reductase: SMUGS5_08875.
* Hydroxyproline <=> L-1-Pyrroline-3-hydroxy-5-carboxylate. Hydroxyproline + NADP+ <=> L-1-Pyrroline-3-hydroxy-5-carboxylate + NADPH + H+ (R03293, EC 1.5.1.2). Catalysed by pyrroline-5-carboxylate reductase: SMUGS5_08875.
* alpha-D-Ribose 1-phosphate <=> D-Ribose 5-phosphate (R01057, EC 5.4.2.2, 5.4.2.7). Catalysed by phosphoglucomutase: SMUGS5_04755; phosphopentomutase: SMUGS5_05485.
* UMP <=> Uridine. UMP + H2O <=> Uridine + Orthophosphate (R00963, EC 3.1.3.-). Catalysed by pyrimidine 5'-nucleotidase: SMUGS5_05545.
* UMP <=> Uracil. UMP + Diphosphate <=> Uracil + 5-Phospho-alpha-D-ribose 1-diphosphate (R00966, EC 2.4.2.9). Catalysed by uracil phosphoribosyltransferase: upp (SMUGS5_07555); pyrimidine operon attenuation protein / uracil phosphoribosyltransferase: SMUGS5_03800.
* UMP <=> Uridine. UTP + Uridine <=> UDP + UMP (R00967). Catalysed by uridine kinase: SMUGS5_06175.
* UMP <=> Uridine. GTP + Uridine <=> GDP + UMP (R00968, EC 2.7.1.48). Catalysed by uridine kinase: SMUGS5_06175.
* UMP <=> Uridine. ITP + Uridine <=> IDP + UMP (R00970). Catalysed by uridine kinase: SMUGS5_06175.
* UMP <=> Uridine. dGTP + Uridine <=> dGDP + UMP (R01880). Catalysed by uridine kinase: SMUGS5_06175.
* UMP <=> Uridine. dTTP + Uridine <=> dTDP + UMP (R02097). Catalysed by uridine kinase: SMUGS5_06175.
* UMP <=> Uridine. dCTP + Uridine <=> dCDP + UMP (R02327). Catalysed by uridine kinase: SMUGS5_06175.
* UMP <=> Uridine. dUTP + Uridine <=> dUDP + UMP (R02332). Catalysed by uridine kinase: SMUGS5_06175.
* Thiamin diphosphate <=> Thiamin monophosphate. Thiamin diphosphate + H2O <=> Thiamin monophosphate + Orthophosphate (R00615, EC 3.6.1.-). Catalysed by ribosome biogenesis GTPase / thiamine phosphate phosphatase: SMUGS5_01440.
* Thiamin diphosphate <=> Thiamin triphosphate. Thiamin diphosphate + ADP <=> Thiamin triphosphate + AMP (R11319, EC 2.7.4.3). Catalysed by adenylate kinase: adk.
* Inositol 1-phosphate <=> myo-Inositol. Inositol 1-phosphate + H2O <=> myo-Inositol + Orthophosphate (R01185, EC 3.1.3.25). Catalysed by myo-inositol-1(or 4)-monophosphatase: SMUGS5_05065.
* Menaquinone <=> Menaquinol. Menaquinone + H+ + NADH <=> Menaquinol + NAD+ (R02964, EC 1.6.5.2). Catalysed by NAD(P)H dehydrogenase (quinone): SMUGS5_06335; NAD(P)H dehydrogenase (quinone): SMUGS5_03520.
* L-Homocysteine <=> L-Methionine. S-Methyl-L-methionine + L-Homocysteine <=> 2 L-Methionine (R11063, EC 2.1.1.10). Catalysed by homocysteine S-methyltransferase: mmuM (SMUGS5_04210).
* UDP-N-acetylmuramoyl-L-alanyl-gamma-D-glutamyl-meso-2,6-diaminopimelate <=> UDP-N-acetylmuramoyl-L-alanyl-D-glutamyl-6-carboxy-L-lysyl-D-alanyl-D-alanine. ATP + UDP-N-acetylmuramoyl-L-alanyl-gamma-D-glutamyl-meso-2,6-diaminopimelate + D-Alanyl-D-alanine <=> ADP + Orthophosphate + UDP-N-acetylmuramoyl-L-alanyl-D-glutamyl-6-carboxy-L-lysyl-D-alanyl-D-alanine (R04617, EC 6.3.2.10). Catalysed by UDP-N-acetylmuramoyl-tripeptide--D-alanyl-D-alanine ligase: SMUGS5_02650.
* UDP-N-acetylmuramoyl-L-alanyl-D-glutamyl-6-carboxy-L-lysyl-D-alanyl-D-alanine <=> Undecaprenyl-diphospho-N-acetylmuramoyl-L-alanyl-D-glutamyl-meso-2,6-diaminopimeloyl-D-alanyl-D-alanine. UDP-N-acetylmuramoyl-L-alanyl-D-glutamyl-6-carboxy-L-lysyl-D-alanyl-D-alanine + di-trans,poly-cis-Undecaprenyl phosphate <=> UMP + Undecaprenyl-diphospho-N-acetylmuramoyl-L-alanyl-D-glutamyl-meso-2,6-diaminopimeloyl-D-alanyl-D-alanine (R05630, EC 2.7.8.13). Catalysed by phospho-N-acetylmuramoyl-pentapeptide-transferase: mraY (SMUGS5_01965).
* Undecaprenyl-diphospho-N-acetylmuramoyl-L-alanyl-D-glutamyl-meso-2,6-diaminopimeloyl-D-alanyl-D-alanine <=> Undecaprenyl-diphospho-N-acetylmuramoyl-(N-acetylglucosamine)-L-alanyl-D-glutamyl-meso-2,6-diaminopimeloyl-D-alanyl-D-alanine. Undecaprenyl-diphospho-N-acetylmuramoyl-L-alanyl-D-glutamyl-meso-2,6-diaminopimeloyl-D-alanyl-D-alanine + UDP-N-acetyl-alpha-D-glucosamine <=> Undecaprenyl-diphospho-N-acetylmuramoyl-(N-acetylglucosamine)-L-alanyl-D-glutamyl-meso-2,6-diaminopimeloyl-D-alanyl-D-alanine + UDP (R05032, EC 2.4.1.227). Catalysed by UDP-N-acetylglucosamine--N-acetylmuramyl-(pentapeptide) pyrophosphoryl-undecaprenol N-acetylglucosamine transferase: murG (SMUGS5_02410).
* Sucrose <=> D-Glucose 1-phosphate. Sucrose + Orthophosphate <=> D-Fructose + D-Glucose 1-phosphate (R00803, EC 2.4.1.7). Catalysed by sucrose phosphorylase: SMUGS5_03925.
* Sucrose <=> D-Fructose. Sucrose + Dextran <=> D-Fructose + Dextran (R02120, EC 2.4.1.5). Catalysed by dextransucrase: SMUGS5_04025, SMUGS5_04450, SMUGS5_04455.
* alpha,alpha'-Trehalose 6-phosphate <=> D-Glucose. H2O + alpha,alpha'-Trehalose 6-phosphate <=> D-Glucose + D-Glucose 6-phosphate (R00837, EC 3.2.1.93). Catalysed by trehalose-6-phosphate hydrolase: SMUGS5_09185.
* (Indol-3-yl)acetamide <=> Indole-3-acetate. (Indol-3-yl)acetamide + H2O <=> Indole-3-acetate + Ammonia (R03096, EC 3.5.1.4). Catalysed by amidase: SMUGS5_05405.
